# Cardiolipin Biosynthesis CL(16:0/18:1(9Z)/18:1(9Z)/18:2(9Z,12Z)) (SMP0098461, PW099484)

Organism: Drosophila melanogaster
Category: Metabolic

## Description
Cardiolipin (CL) is an important component of the inner mitochondrial membrane where it constitutes about 20% of the total lipid composition. It is essential for the optimal function of numerous enzymes that are involved in mitochondrial energy metabolism (Wikipedia). Cardiolipin biosynthesis occurs mainly in the mitochondria, but there also exists an alternative synthesis route for CDP-diacylglycerol that takes place in the endoplasmic reticulum. This second route may supplement this pathway. All membrane-localized enzymes are coloured dark green in the image. First, dihydroxyacetone phosphate (or glycerone phosphate) from glycolysis is used by the cytosolic enzyme glycerol-3-phosphate dehydrogenase [NAD(+)] to synthesize sn-glycerol 3-phosphate. Second, the mitochondrial outer membrane enzyme glycerol-3-phosphate acyltransferase esterifies an acyl-group to the sn-1 position of sn-glycerol 3-phosphate to form 1-acyl-sn-glycerol 3-phosphate (lysophosphatidic acid or LPA). Third, the enzyme 1-acyl-sn-glycerol-3-phosphate acyltransferase converts LPA into phosphatidic acid (PA or 1,2-diacyl-sn-glycerol 3-phosphate) by esterifying an acyl-group to the sn-2 position of the glycerol backbone. PA is then transferred to the inner mitochondrial membrane to continue cardiolipin synthesis. Fourth, magnesium-dependent phosphatidate cytidylyltransferase catalyzes the conversion of PA into CDP-diacylglycerol. Fifth, CDP-diacylglycerol--glycerol-3-phosphate 3-phosphatidyltransferase synthesizes phosphatidylglycerophosphate (PGP). Sixth, phosphatidylglycerophosphatase and protein-tyrosine phosphatase dephosphorylates PGP to form phosphatidylglycerol (PG). Last, cardiolipin synthase catalyzes the synthesis of cardiolipin by transferring a phosphatidyl group from a second CDP-diacylglycerol to PG. It requires a divalent metal cation cofactor.

## Steps
1. NADH + Dihydroxyacetone phosphate + Hydrogen Ion => NAD + Glycerol 3-phosphate; catalysed by Glycerol-3-phosphate dehydrogenase [NAD(+)], cytoplasmic (Gpdh)
2. Palmityl-CoA + Glycerol 3-phosphate => Coenzyme A + LPA(16:0/0:0); catalysed by BcDNA.GH07066 (mino)
3. Oleoyl-CoA + LPA(16:0/0:0) => Coenzyme A + PA(16:0/18:1(9Z)); catalysed by 1-acyl-sn-glycerol-3-phosphate acyltransferase (Agpat1)
4. Transport: PA(16:0/18:1(9Z)) [Mitochondrial Outer Membrane] => PA(16:0/18:1(9Z)) [Mitochondrial Inner Membrane]
5. PA(16:0/18:1(9Z)) + Cytidine triphosphate => CDP-DG(16:0/18:1(9Z)) + Pyrophosphate; catalysed by Phosphatidate cytidylyltransferase (CdsA-RA); EC 2.7.7.41
6. CDP-DG(16:0/18:1(9Z)) + Glycerol 3-phosphate => Cytidine monophosphate + PGP(16:0/18:1(9Z)); catalysed by CDP-diacylglycerol--glycerol-3-phosphate 3-phosphatidyltransferase (PL D); EC 2.7.8.5
7. Water + PGP(16:0/18:1(9Z)) => PG(16:0/18:1(9Z)) + Phosphate; catalysed by Phosphatidylglycerophosphatase and protein-tyrosine phosphatase 1 (PTPMT1)
8. CDP-DG(18:1(9Z)/18:2(9Z,12Z)) + PG(16:0/18:1(9Z)) => Cytidine monophosphate + CL(16:0/18:1(9Z)/18:1(9Z)/18:2(9Z,12Z)); catalysed by Probable cardiolipin synthase (CMP-forming) (CLS)

## Linked pathways
Glycolysis via Dihydroxyacetone phosphate

## Proteins
Phosphatidate cytidylyltransferase (CdsA-RA, B6IDT4); BcDNA.GH07066 (mino, Q9Y137); 1-acyl-sn-glycerol-3-phosphate acyltransferase (Agpat1, Q9VYJ4); Glycerol-3-phosphate dehydrogenase [NAD(+)], cytoplasmic (Gpdh, Q9VML0); CDP-diacylglycerol--glycerol-3-phosphate 3-phosphatidyltransferase (PL D, Q9VE36); Phosphatidylglycerophosphatase and protein-tyrosine phosphatase 1 (PTPMT1, Q9VCI6); Probable cardiolipin synthase (CMP-forming) (CLS, Q9VBN4)

## Metabolites
CDP-DG(16:0/18:1(9Z)); CDP-DG(18:1(9Z)/18:2(9Z,12Z)); CL(16:0/18:1(9Z)/18:1(9Z)/18:2(9Z,12Z)); Coenzyme A; Cytidine monophosphate; Cytidine triphosphate; Dihydroxyacetone phosphate; Glycerol 3-phosphate; Hydrogen Ion; LPA(16:0/0:0); NAD; NADH; Oleoyl-CoA; PA(16:0/18:1(9Z)); PG(16:0/18:1(9Z)); PGP(16:0/18:1(9Z)); Palmityl-CoA; Phosphate; Pyrophosphate; Water